Pathway: Chloroalkane and chloroalkene degradation - Paenibacillus sp. IHBB 10380
KEGG pathway pih00625
Organism: Paenibacillus sp. IHBB 10380 (Prokaryotes > Bacteria > Bacilli > Paenibacillus)
Projected from a reference pathway through KEGG orthologs, so not all of it need apply to this organism.
Class: Metabolism > Xenobiotics biodegradation and metabolism

[Reactions]
  Chloroacetaldehyde => Chloroacetic acid. Chloroacetaldehyde + NAD+ + H2O <=> Chloroacetic acid + NADH + H+ (R05286, EC 1.2.1.3). Catalysed by aldehyde dehydrogenase (NAD+): UB51_20665.
  Chloroacetic acid => Glycolate. Chloroacetic acid + H2O <=> Glycolate + Hydrochloric acid (R05287, EC 3.8.1.2). Catalysed by 2-haloacid dehalogenase: UB51_19035.
  trans-3-Chloro-2-propene-1-ol => trans-3-Chloroallyl aldehyde. trans-3-Chloro-2-propene-1-ol + NAD+ <=> trans-3-Chloroallyl aldehyde + NADH + H+ (R05233, EC 1.1.1.1). Catalysed by acetaldehyde dehydrogenase / alcohol dehydrogenase: UB51_04750.
  trans-3-Chloroallyl aldehyde => trans-3-Chloroacrylic acid. trans-3-Chloroallyl aldehyde + H2O <=> trans-3-Chloroacrylic acid + 2 H+ (R05237, EC 1.2.1.3). Catalysed by aldehyde dehydrogenase (NAD+): UB51_20665.
  cis-3-Chloro-2-propene-1-ol => cis-3-Chloroallyl aldehyde. cis-3-Chloro-2-propene-1-ol + NAD+ <=> cis-3-Chloroallyl aldehyde + NADH + H+ (R05234, EC 1.1.1.1). Catalysed by acetaldehyde dehydrogenase / alcohol dehydrogenase: UB51_04750.
  cis-3-Chloroallyl aldehyde => cis-3-Chloroacrylic acid. cis-3-Chloroallyl aldehyde + H2O <=> cis-3-Chloroacrylic acid + 2 H+ (R05238, EC 1.2.1.3). Catalysed by aldehyde dehydrogenase (NAD+): UB51_20665.
